A KEGG organism pathway
Organism: Chlamydia trachomatis D-EC (Prokaryotes > Bacteria > Chlamydiota > Chlamydia)
Genes are placed on KEGG's reference pathway by orthology. The organism may not use every step.

Genes
- fliF (CTDEC_0719): FliF [K02409]
- CTDEC_0718: Hypothetical protein [K02411]
- fliI (CTDEC_0717): Flagellum-specific ATP synthase [K02412; EC 7.4.2.8]
- sctQ (CTDEC_0672): type III secreted protein SctQ [K02417]
- flhA (CTDEC_0060): FlhA [K02400]
- rpoD (CTDEC_0615): RpoD [K03086]
- rpoN (CTDEC_0609): RpoN [K03092]
- fliA (CTDEC_0061): FliA [K02405]

Name of this pathway: Flagellar assembly - Chlamydia trachomatis D-EC
KEGG pathway ctd02040
Class: Cellular Processes > Cell motility
